Cecum.out.p_ctg.gfa.seq.fa.len.circular.fa.009 (ParkinsonLab/ChickenGIT_modeling): fluoroacetate and fluorothreonine biosynthesis
Organism: an organism or community that the file does not name
11 reactions and 2 genes.

1. Adenosine:phosphate alpha-D-ribosyltransferase, EC 2.4.2.1
   Phosphate + Adenosine <=> Ribose 1-phosphate + Adenine  (cytosol)
   Genes: Cecum_out_p_ctg_gfa_seq_fa_len_circular__1097919_1097203

2. Deoxyadenosine:orthophosphate ribosyltransferase, EC 2.4.2.1
   Phosphate + Deoxyadenosine <=> Adenine + deoxyribose-1-phosphate  (cytosol)
   Genes: Cecum_out_p_ctg_gfa_seq_fa_len_circular__1097919_1097203

3. Deoxyguanosine:orthophosphate ribosyltransferase, EC 2.4.2.2, 2.4.2.4
   Phosphate + Deoxyguanosine <=> deoxyribose-1-phosphate + Guanine  (cytosol)
   Genes: Cecum_out_p_ctg_gfa_seq_fa_len_circular__1097919_1097203 or Cecum_out_p_ctg_gfa_seq_fa_len_circular__987183_988376

4. guanosine:phosphate alpha-D-ribosyltransferase, EC 2.4.2.1
   Phosphate + Guanosine <=> Ribose 1-phosphate + Guanine  (cytosol)
   Genes: Cecum_out_p_ctg_gfa_seq_fa_len_circular__1097919_1097203

5. inosine:phosphate alpha-D-ribosyltransferase, EC 2.4.2.1
   Phosphate + Inosine <=> Ribose 1-phosphate + HYXN  (cytosol)
   Genes: Cecum_out_p_ctg_gfa_seq_fa_len_circular__1097919_1097203

6. Deoxyinosine:orthophosphate ribosyltransferase, EC 2.4.2.2, 2.4.2.4
   Phosphate + Deoxyinosine <=> deoxyribose-1-phosphate + HYXN  (cytosol)
   Genes: Cecum_out_p_ctg_gfa_seq_fa_len_circular__1097919_1097203 or Cecum_out_p_ctg_gfa_seq_fa_len_circular__987183_988376

7. deoxyuridine:orthophosphate 2-deoxy-D-ribosyltransferase, EC 2.4.2.2, 2.4.2.4
   Phosphate + Deoxyuridine <=> Uracil + deoxyribose-1-phosphate  (cytosol)
   Genes: Cecum_out_p_ctg_gfa_seq_fa_len_circular__1097919_1097203 or Cecum_out_p_ctg_gfa_seq_fa_len_circular__987183_988376

8. purine-nucleoside:phosphate ribosyltransferase, EC 2.4.2.1
   Phosphate + Nebularine <=> Ribose 1-phosphate + Purine  (cytosol)
   Genes: Cecum_out_p_ctg_gfa_seq_fa_len_circular__1097919_1097203

9. N-Ribosylnicotinamide:orthophosphate ribosyltransferase, EC 2.4.2.1
   Phosphate + N-Ribosylnicotinamide => H+ + Ribose 1-phosphate + Nicotinamide  (cytosol)
   Genes: Cecum_out_p_ctg_gfa_seq_fa_len_circular__1097919_1097203

10. Nicotinate D-ribonucleoside:orthophosphate ribosyltransferase, EC 2.4.2.1
   Phosphate + Nicotinate D-ribonucleoside => H+ + Ribose 1-phosphate + Niacin  (cytosol)
   Genes: Cecum_out_p_ctg_gfa_seq_fa_len_circular__1097919_1097203

11. Xanthosine:orthophosphate ribosyltransferase, EC 2.4.2.1
   Phosphate + Xanthosine => Ribose 1-phosphate + XAN  (cytosol)
   Genes: Cecum_out_p_ctg_gfa_seq_fa_len_circular__1097919_1097203

Genes: Cecum_out_p_ctg_gfa_seq_fa_len_circular__1097919_1097203, Cecum_out_p_ctg_gfa_seq_fa_len_circular__987183_988376